One subsystem of AGORA2 Lactobacillus ruminis ATCC 27782, a genome-scale metabolic model of Lactobacillus ruminis ATCC 27782, version 2.01: 7 reactions and 8 genes.
Reactions are grouped by the subsystem they have in other AGORA2 strains.

- Farnesyl diphosphate <=> alpha-Farnesene + Diphosphate in the cytoplasm. (2E,6E)-farnesyl-diphosphate diphosphate-lyase(alpha-farnesene-forming), encoded by aroC [LRC_RS09755] or aroC [WP_014074255.1].
- 2 H+ + Hydroxymethylglutaryl-CoA + 2 NADH => CoA + (R)-mevalonate + 2 NAD+ in the cytoplasm. Hydroxymethylglutaryl CoA reductase (ir) (EC 1.1.1.88), encoded by LRC_RS02380.
- ATP + (R)-mevalonate => (R)-5-phosphonatomevalonate(3-) + ADP + H+ in the cytoplasm. Mevalonate Kinase (ATP) Cytosol, encoded by mvk [WP_014073396.1] or mvk [LRC_RS04840] or LRC_RS00895 [WP_014072781.1] or LRC_RS00895.
- (R)-5-phosphonatomevalonate(3-) + ATP => (R)-5-Diphosphomevalonate + ADP in the cytoplasm. Phosphomevalonate Kinase, Cytosol, encoded by LRC_RS04830 or LRC_RS04830 [WP_014073394.1].
- (R)-5-Diphosphomevalonate + ATP => ADP + CO2 + Isopentenyl diphosphate + phosphate in the cytoplasm. Diphosphomevalonate Decarboxylase, Cytosol, encoded by mvaD [LRC_RS04835] or mvaD [WP_014073395.1].
- Isopentenyl diphosphate <=> Dimethylallyl diphosphate in the cytoplasm. Isopentenyl-Diphosphate D-Isomerase (EC 5.3.3.2), encoded by fni [LRC_RS04825].
- CoA + H+ + Hydroxymethylglutaryl-CoA <=> Acetoacetyl-CoA + Acetyl-CoA + H2O in the cytoplasm. Hydroxymethylglutaryl CoA synthase (EC 2.3.3.10), encoded by LRC_RS05545 [WP_014073521.1] or LRC_RS05545.

Subsystem: Squalene and cholesterol synthesis